tRNA charging in Klebsiella pneumoniae strain KP12772
Subsystem of iYL1228 strain model KP12772, a genome-scale metabolic model of Klebsiella pneumoniae strain KP12772. It holds 21 reactions and 22 genes.

1. Arginyl-tRNA synthetase (ARGTRS), EC 6.1.1.19
   L-Arginine + ATP C10H12N5O13P3 + TRNA(Arg) -> AMP C10H12N5O7P + L-Arginyl-tRNA(Arg) + Diphosphate  (cytosol)
   Genes: argS [KPN_02388]

2. Asparaginyl-tRNA synthetase (ASNTRS), EC 6.1.1.22
   L-Asparagine + ATP C10H12N5O13P3 + TRNA Asn C10H17O10PR2 -> AMP C10H12N5O7P + L-Asparaginyl-tRNA(Asn) + Diphosphate  (cytosol)
   Genes: asnS [KPN_00961]

3. Aspartyl-tRNA synthetase (ASPTRS), EC 6.1.1.12, 6.1.1.23
   L-Aspartate + ATP C10H12N5O13P3 + TRNA(Asp) -> AMP C10H12N5O7P + L-Aspartyl-tRNA(Asp) + Diphosphate  (cytosol)
   Genes: aspS [KPN_02380]

4. Cysteinyl-tRNA synthetase (CYSTRS), EC 6.1.1.15, 6.1.1.16
   ATP C10H12N5O13P3 + L-Cysteine + TRNA(Cys) -> AMP C10H12N5O7P + L-Cysteinyl-tRNA(Cys) + Diphosphate  (cytosol)
   Genes: cysS [KPN_00482]

5. Glutaminyl-tRNA synthetase (GLNTRS), EC 6.1.1.18
   ATP C10H12N5O13P3 + L-Glutamine + TRNA(Gln) -> AMP C10H12N5O7P + L-Glutaminyl-tRNA(Gln) + Diphosphate  (cytosol)
   Genes: glnS [KPN_00701]

6. Glycyl-tRNA synthetase (GLYTRS), EC 6.1.1.14
   ATP C10H12N5O13P3 + Glycine + TRNA(Gly) -> AMP C10H12N5O7P + Glycyl-tRNA(Gly) + Diphosphate  (cytosol)
   Genes: glyS [KPN_03922] and glyQ [KPN_03923]

7. Histidyl-tRNA synthetase (HISTRS), EC 6.1.1.21
   ATP C10H12N5O13P3 + L-Histidine + TRNA(His) -> AMP C10H12N5O7P + L-Histidyl-tRNA(His) + Diphosphate  (cytosol)
   Genes: hisS [KPN_02844]

8. Isoleucyl-tRNA synthetase (ILETRS), EC 6.1.1.5
   ATP C10H12N5O13P3 + L-Isoleucine + TRNA(Ile) -> AMP C10H12N5O7P + L-Isoleucyl-tRNA(Ile) + Diphosphate  (cytosol)
   Genes: ileS [KPN_00021]

9. Leucyl-tRNA synthetase (LEUTRS), EC 6.1.1.4
   ATP C10H12N5O13P3 + L-Leucine + TRNA(Leu) -> AMP C10H12N5O7P + L-Leucyl-tRNA(Leu) + Diphosphate  (cytosol)
   Genes: leuS [KPN_00674]

10. Lysyl-tRNA synthetase (LYSTRS), EC 6.1.1.6
   ATP C10H12N5O13P3 + L-Lysine + TRNA(Lys) -> AMP C10H12N5O7P + L-Lysine-tRNA (Lys) + Diphosphate  (cytosol)
   Genes: lysS [KPN_00502] or lysS [KPN_03318]

11. Methionyl-tRNA synthetase (METTRS), EC 6.1.1.10
   ATP C10H12N5O13P3 + L-Methionine + TRNA(Met) -> AMP C10H12N5O7P + L-Methionyl-tRNA (Met) + Diphosphate  (cytosol)
   Genes: metG [KPN_02560]

12. Methionyl-tRNA formyltransferase (FMETTRS), EC 2.1.2.9
   10-Formyltetrahydrofolate + L-Methionyl-tRNA (Met) -> N-Formylmethionyl-tRNA + H+ + 5,6,7,8-Tetrahydrofolate  (cytosol)
   Genes: fmt [KPN_03688]

13. Phenylalanyl-tRNA synthetase (PHETRS), EC 6.1.1.20
   ATP C10H12N5O13P3 + L-Phenylalanine + TRNA(Phe) -> AMP C10H12N5O7P + L-Phenylalanyl-tRNA(Phe) + Diphosphate  (cytosol)
   Genes: pheT [KPN_02175] and pheS [KPN_02176]

14. Prolyl-tRNA synthetase (PROTRS), EC 6.1.1.15
   ATP C10H12N5O13P3 + L-Proline + TRNA(Pro) -> AMP C10H12N5O7P + Diphosphate + L-Prolyl-tRNA(Pro)  (cytosol)
   Genes: proS [KPN_00208]

15. Seryl-tRNA synthetase (SERTRS), EC 6.1.1.11
   ATP C10H12N5O13P3 + L-Serine + TRNA(Ser) -> AMP C10H12N5O7P + Diphosphate + L-Seryl-tRNA(Ser)  (cytosol)
   Genes: serS [KPN_00925]

16. Seryl-tRNA synthetase (selenocystein) (SERTRS2), EC 6.1.1.11
   ATP C10H12N5O13P3 + L-Serine + TRNA(SeCys) -> AMP C10H12N5O7P + Diphosphate + L-Seryl-tRNA(Sec)  (cytosol)
   Genes: serS [KPN_00925]

17. Selenocysteine synthase (SELCYSS), EC 2.9.1.1
   Selenophosphate + L-Seryl-tRNA(Sec) -> H+ + Phosphate + L-Selenocysteinyl-tRNA(Sec)  (cytosol)
   Genes: selA [KPN_03939]

18. Threonyl-tRNA synthetase (THRTRS), EC 6.1.1.3
   ATP C10H12N5O13P3 + L-Threonine + TRNA(Thr) -> AMP C10H12N5O7P + Diphosphate + L-Threonyl-tRNA(Thr)  (cytosol)
   Genes: thrS [KPN_02180]

19. Tryptophanyl-tRNA synthetase (TRPTRS), EC 6.1.1.2
   ATP C10H12N5O13P3 + TRNA(Trp) + L-Tryptophan -> AMP C10H12N5O7P + Diphosphate + L-Tryptophanyl-tRNA(Trp)  (cytosol)
   Genes: trpS [KPN_03755]

20. Tyrosyl-tRNA synthetase (TYRTRS), EC 6.1.1.1
   ATP C10H12N5O13P3 + TRNA(Tyr) + L-Tyrosine -> AMP C10H12N5O7P + Diphosphate + L-Tyrosyl-tRNA(Tyr)  (cytosol)
   Genes: tyrS [KPN_01975]

21. Valyl-tRNA synthetase (VALTRS), EC 6.1.1.9
   ATP C10H12N5O13P3 + TRNA(Val) + L-Valine -> AMP C10H12N5O7P + Diphosphate + L-Valyl-tRNA(Val)  (cytosol)
   Genes: valS [KPN_04663]